# Cardiolipin Biosynthesis CL(15:0/i-17:0/i-17:0/i-24:0) (SMP0223268)

Organism: Homo sapiens
Category: Metabolite Pathway / Metabolic

## Reactions among these elements
1. Dihydroxyacetone phosphate + NADH => Glycerol 3-phosphate + NAD; catalysed by Glycerol-3-phosphate dehydrogenase [NAD(+)], cytoplasmic (GPD1)
2. CDP-DG(15:0/15:0) + Glycerol 3-phosphate => PGP(15:0/15:0) + Cytidine monophosphate; catalysed by CDP-diacylglycerol--glycerol-3-phosphate 3-phosphatidyltransferase, mitochondrial

## Proteins
Glycerol-3-phosphate dehydrogenase [NAD(+)], cytoplasmic (GPD1, P21695); 1-Acyl-sn-glycerol-3-phosphate acyltransferase epsilon (AGPAT5, Q9NUQ2); Phosphatidate cytidylyltransferase 2 (CDS2, O95674); CDP-diacylglycerol--glycerol-3-phosphate 3-phosphatidyltransferase, mitochondrial (PGS1, Q32NB8); Phosphatidylglycerophosphatase and protein-tyrosine phosphatase 1 (PTPMT1, Q8WUK0); Cardiolipin synthase (CRLS1, Q9UJA2); Glycerol-3-phosphate acyltransferase

## Genes in the diagram
GPAM

## Metabolites
CDP-DG(15:0/15:0); Coenzyme A; Cytidine monophosphate; Cytidine triphosphate; Dihydroxyacetone phosphate; Glycerol 3-phosphate; Hydrogen Ion; LysoPA(15:0/0:0); NAD; NADH; Oleoyl-CoA; PA(15:0/15:0); PG(16:0/16:0); PGP(15:0/15:0); Phosphate; Pyrophosphate; Tetradecanoyl-CoA ; Water

## Summary
Cardiolipin (CL) is an important component of the inner mitochondrial membrane where it constitutes about 20% of the total lipid composition. It is essential for the optimal function of numerous enzymes that are involved in mitochondrial energy metabolism (Wikipedia). Cardiolipin biosynthesis occurs mainly in the mitochondria, but there also exists an alternative synthesis route for CDP-diacylglycerol that takes place in the endoplasmic reticulum. This second route may supplement this pathway. All membrane-localized enzymes are coloured dark green in the image. First, dihydroxyacetone phosphate (or glycerone phosphate) from glycolysis is used by the cytosolic enzyme glycerol-3-phosphate dehydrogenase [NAD(+)] to synthesize sn-glycerol 3-phosphate. Second, the mitochondrial outer membrane enzyme glycerol-3-phosphate acyltransferase esterifies an acyl-group to the sn-1 position of sn-glycerol 3-phosphate to form 1-acyl-sn-glycerol 3-phosphate (lysophosphatidic acid or LPA). Third, the enzyme 1-acyl-sn-glycerol-3-phosphate acyltransferase converts LPA into phosphatidic acid (PA or 1,2-diacyl-sn-glycerol 3-phosphate) by esterifying an acyl-group to the sn-2 position of the glycerol backbone. PA is then transferred to the inner mitochondrial membrane to continue cardiolipin synthesis. Fourth, magnesium-dependent phosphatidate cytidylyltransferase catalyzes the conversion of PA into CDP-diacylglycerol. Fifth, CDP-diacylglycerol--glycerol-3-phosphate 3-phosphatidyltransferase synthesizes phosphatidylglycerophosphate (PGP). Sixth, phosphatidylglycerophosphatase and protein-tyrosine phosphatase dephosphorylates PGP to form phosphatidylglycerol (PG). Last, cardiolipin synthase catalyzes the synthesis of cardiolipin by transferring a phosphatidyl group from a second CDP-diacylglycerol to PG. It requires a divalent metal cation cofactor.

## References
PMID 16678169, PMID 21173190, PMID 22409430, PMID 18238778, PMID 16460752, PMID 24549054, PMID 7772607, PMID 14702039, PMID 17974005